Caprolactam degradation in Xylella fastidiosa (strain M12)
Subsystem of Path2Models BMID000000141229, a genome-scale metabolic model of Xylella fastidiosa (strain M12). It holds 2 reactions and 1 gene.
The model assigns no subsystems; reactions are grouped by the KEGG pathway of their KEGG reaction, so a group may be only a fragment of its pathway. Arrows are two-way because the pipeline did not curate directions.

reaction | equation | compartment | EC | gene rule | PMID
MNXR15422_i: epsilon-Caprolactone lactonohydrolase | H2O + hexano-6-lactone <-> H(+) + 6-hydroxyhexanoate | intracellular | 3.1.1.-, 3.1.1.17 | Xfasm12_0622 | -
MNXR60328_i: (S)-3-hydroxyacyl-CoA:NAD+ oxidoreductase | H(+) + NADH(2-) + 3-oxoadipyl-CoA(5-) <-> 3-hydroxyadipyl-CoA + NAD(+) | intracellular | 1.1.1.157, 1.1.1.35 | - | -